AGORA2 Escherichia coli p0305293 14: Citric acid cycle
Organism: Escherichia coli p0305293 14
25 reactions and 34 genes.

- Citrate <-> cis-Aconitate + Water in the cytosol. aconitase (half-reaction A, Citrate hydro-lyase) (EC 4.2.1.3), encoded by ECP030529314_RS02480 or (ECP030529314_RS09070 and ECP030529314_RS09070).
- cis-Aconitate + Water <-> Isocitrate in the cytosol. aconitase (half-reaction B, Isocitrate hydro-lyase) (EC 4.2.1.3), encoded by ECP030529314_RS02480 or (ECP030529314_RS09070 and ECP030529314_RS09070).
- Isocitrate + Nicotinamide adenine dinucleotide -> 2-Oxoglutarate + Carbon dioxide + Nicotinamide adenine dinucleotide - reduced in the cytosol. isocitrate dehydrogenase NAD irreversible, no gene assigned.
- 2-Oxoglutarate + proton + Thiamine diphosphate -> 3-Carboxy-1-hydroxypropyl-ThPP + Carbon dioxide in the cytosol. 2-oxoglutarate dehydrogenase (EC 1.2.4.2), encoded by 1125646.3.1068_11.peg or 1125646.3.1069_12.peg or 1125646.3.471_13.peg.
- 3-Carboxy-1-hydroxypropyl-ThPP + lipoamide <-> S-Succinyldihydrolipoamide + Thiamine diphosphate in the cytosol. 3-Carboxy-1-hydroxypropyl-ThPP:lipoamide (EC 1.2.4.2), encoded by 1125646.3.1068_11.peg or 1125646.3.1069_12.peg or 1125646.3.471_13.peg.
- Isocitrate + Nicotinamide adenine dinucleotide phosphate -> 2-Oxoglutarate + Carbon dioxide + Nicotinamide adenine dinucleotide phosphate - reduced in the cytosol. Isocitrate Dehydrogenase (NADP) (EC 1.1.1.42), encoded by 1125646.3.1601_7.peg.
- Isocitrate -> glyoxylate + Succinate in the cytosol. Isocitrate lyase (EC 4.1.3.1), encoded by 1125646.3.4697_41.peg.
- Flavin adenine dinucleotide oxidized + Succinate -> Flavin adenine dinucleotide reduced + Fumarate in the cytosol. succinate dehydrogenase, no gene assigned.
- Fumarate + Menaquinol 8 -> Menaquinone 8 + Succinate in the cytosol. fumarate reductase (EC 1.3.99.1), encoded by 1125646.3.4851_26.peg or 1125646.3.4852_24.peg or 1125646.3.4854_22.peg.
- L-malate + Menaquinone 8 -> Menaquinol 8 + Oxaloacetate in the cytosol. Malate dehydrogenase (menaquinone 8 as acceptor) (EC 1.1.5.4), encoded by 1125646.3.2864_40.peg.
- L-malate + Nicotinamide adenine dinucleotide <-> proton + Nicotinamide adenine dinucleotide - reduced + Oxaloacetate in the cytosol. Malate Dehydrogenase (EC 1.1.1.299, 1.1.1.37), encoded by 1125646.3.1196_38.peg or 1125646.3.3996_38.peg.
- Citrate + Coenzyme A + proton <-> Acetyl-CoA + Water + Oxaloacetate in the cytosol. Oxaloacetate synthase, reversible (EC 2.3.3.1, 2.3.3.3, 4.1.3.7), encoded by 1125646.3.1062.peg.
- ATP + Oxaloacetate -> ADP + Carbon dioxide + Phosphoenolpyruvate in the cytosol. phosphoenolpyruvate carboxykinase (EC 4.1.1.49), no gene assigned.
- Menaquinone 8 + Succinate -> Fumarate + Menaquinol 8 in the cytosol. succinate dehydrogenase (irreversible) (menaquinone8), encoded by 1125646.3.1064_29.peg or 1125646.3.1065_33.peg.
- 2-Demethylmenaquinol 8 + Fumarate -> 2-Demethylmenaquinone 8 + Succinate in the cytosol. fumarate reductase (EC 1.3.99.1), encoded by 1125646.3.4851_26.peg or 1125646.3.4852_24.peg or 1125646.3.4854_22.peg.
- Ubiquinone-8 + Succinate -> Fumarate + Ubiquinol-8 in the cytosol. succinate dehydrogenase (irreversible) (EC 1.3.5.2), encoded by 1125646.3.1064_29.peg or 1125646.3.1065_33.peg.
- Fumarate + Ubiquinol-8 -> Ubiquinone-8 + Succinate in the cytosol. fumarate reductase (EC 1.3.99.1), no gene assigned.
- ATP + Coenzyme A + Succinate <-> ADP + hydrogenphosphate + Succinyl-CoA in the cytosol. succinyl-CoA synthetase (ADP-forming) (EC 6.2.1.5), encoded by 1125646.3.1070_21.peg or 1125646.3.1071_20.peg.
- dihydrolipoamide + Succinyl-CoA -> S-Succinyldihydrolipoamide + Coenzyme A in the cytosol. succinyl-CoA:enzyme N6-(dihydrolipoyl)lysine S-succinyltransferase, irreversible, encoded by 1125646.3.1068_11.peg or 1125646.3.1069_12.peg or 1125646.3.471_13.peg.
- Fumarate + Water <-> L-malate in the cytosol. Fumarase (EC 4.2.1.2), encoded by 1125646.3.2119_36.peg or 1125646.3.2120_34.peg or 1125646.3.4817_34.peg or 1125646.3.4835_36.peg.
- Flavin adenine dinucleotide oxidized + L-malate -> Flavin adenine dinucleotide reduced + Oxaloacetate in the cytosol. (S)-Malate:FAD oxidoreductase, irreversible, encoded by ECP030529314_RS14655.
- L-malate + Ubiquinone-8 -> Oxaloacetate + Ubiquinol-8 in the cytosol. Malate dehydrogenase (ubiquinone 8 as acceptor) (EC 1.1.5.4), encoded by 1125646.3.2864_40.peg.
- L-malate + Nicotinamide adenine dinucleotide -> Carbon dioxide + Nicotinamide adenine dinucleotide - reduced + Pyruvate in the cytosol. malic enzyme (NAD) (EC 1.1.1.38), encoded by ECP030529314_RS09970.
- Citrate -> Acetate + Oxaloacetate in the cytosol. Citrate Lyase (EC 4.1.3.6), encoded by ECP030529314_RS04935 or ECP030529314_RS04930 or ECP030529314_RS04940.
- Flavin adenine dinucleotide reduced + Ubiquinone-8 <-> Flavin adenine dinucleotide oxidized + Ubiquinol-8 in the cytosol. succinate dehyrdogenase (EC 1.3.99.1), encoded by ((ECP030529314_RS05525 or ECP030529314_RS24930 or ECP030529314_RS24675) and (ECP030529314_RS05530 or ECP030529314_RS24670)) or ECP030529314_RS05515 or ECP030529314_RS05520.